EMBL GEMs Escherichia coli O83 H1 str NRG 857C: Threonine and Lysine Metabolism
Organism: Escherichia coli O83 H1 str NRG 857C
15 reactions and 19 genes.
The model file names no subsystems; reactions are grouped by the subsystem or pathway that their identifiers have in BiGG, VMH, KEGG or MetaCyc, so a group may be only a fragment of its pathway.

- L-Aspartate + ATP <=> 4-Phospho-L-aspartate + ADP in the cytosol. Aspartate kinase (EC 2.7.2.4), encoded by YP_006118368.1 or YP_006122276.1 or YP_006122363.1.
- L-Aspartate 4-semialdehyde + NADP+ + Phosphate <=> 4-Phospho-L-aspartate + H+ + NADPH in the cytosol. Aspartate-semialdehyde dehydrogenase (EC 1.2.1.11), encoded by YP_006120699.1 or YP_006121750.1.
- L-Allo-threonine + NADP+ <=> L-2-Amino-3-oxobutanoate + H+ + NADPH in the cytosol. L-allo-threonine dehydrogenase (EC 1.1.1.381), encoded by YP_006119883.1.
- L-Homoserine + NADP+ <=> L-Aspartate 4-semialdehyde + H+ + NADPH in the cytosol. Homoserine dehydrogenase (NADPH) (EC 1.1.1.3), encoded by YP_006118368.1 or YP_006122276.1.
- L-Aspartate 4-semialdehyde + Pyruvate => 2,3-Dihydrodipicolinate + H+ + 2 H2O in the cytosol. Dihydrodipicolinate synthase, encoded by YP_006118974.1 or YP_006120824.1.
- 2,3-Dihydrodipicolinate + H+ + NADPH => NADP+ + 2,3,4,5-Tetrahydrodipicolinate in the cytosol. Dihydrodipicolinate reductase (NADPH) (EC 1.3.1.26), encoded by YP_006118396.1.
- H2O + Succinyl-CoA + 2,3,4,5-Tetrahydrodipicolinate => CoA + N-Succinyl-2-L-amino-6-oxoheptanedioate in the cytosol. Tetrahydrodipicolinate succinylase (EC 2.3.1.117), encoded by YP_006118535.1.
- 2-Oxoglutarate + N-Succinyl-LL-2,6-diaminoheptanedioate <=> L-Glutamate + N-Succinyl-2-L-amino-6-oxoheptanedioate in the cytosol. Succinyldiaminopimelate transaminase (EC 2.6.1.17), encoded by YP_006121674.1.
- ATP + L-Homoserine => ADP + H+ + O-Phospho-L-homoserine in the cytosol. Homoserine kinase (EC 2.7.1.39), encoded by YP_006118369.1.
- H2O + O-Phospho-L-homoserine => Phosphate + L-Threonine in the cytosol. Threonine synthase (EC 4.2.3.1), encoded by YP_006118370.1.
- H2O + L-Threonine O-3-phosphate => Phosphate + L-Threonine in the periplasm. Phospho-L-threonine phosphatase (periplasmic) (EC 3.1.3), encoded by YP_006122402.1.
- H2O + N-Succinyl-LL-2,6-diaminoheptanedioate => LL-2,6-Diaminoheptanedioate + Succinate in the cytosol. Succinyl-diaminopimelate desuccinylase (EC 3.5.1.18), encoded by YP_006120817.1.
- LL-2,6-Diaminoheptanedioate <=> Meso-2,6-Diaminoheptanedioate in the cytosol. Diaminopimelate epimerase (EC 5.1.1.7), encoded by YP_006122123.1.
- Meso-2,6-Diaminoheptanedioate + H+ => CO2 + L-Lysine in the cytosol. Diaminopimelate decarboxylase (EC 4.1.1.20), encoded by YP_006121151.1.
- H+ + L-Lysine => 1,5-Diaminopentane + CO2 in the cytosol. Lysine decarboxylase (EC 4.1.1.18), encoded by YP_006118555.1 or YP_006122487.1.

Genes: YP_006120699.1, YP_006121750.1, YP_006118368.1, YP_006122276.1, YP_006122363.1, YP_006119883.1, YP_006121151.1, YP_006122123.1, YP_006118396.1, YP_006118974.1, YP_006120824.1, YP_006118369.1, YP_006118555.1, YP_006122487.1, YP_006122402.1, YP_006120817.1, YP_006121674.1, YP_006118535.1, YP_006118370.1